filtered-Reactions.tbl (DriesClose/Validation-PaRMMoSaHN): C4 photosynthetic carbon assimilation cycle, PEPCK type
Organism: an organism or community that the file does not name
10 reactions and 7 genes.

1. (S)-Malate:NADP+ oxidoreductase(oxaloacetate-decarboxylating) (rxn00161_c0), EC 1.1.1.40
   NADP + L-Malate → CO2 + Pyruvate + NADPH  (cytosol)
   Genes: HFBJIN_20495 or HFBJIN_26290
   KEGG R00216; MetaNetX MNXR101443

2. ATP:pyruvate,phosphate phosphotransferase (rxn00151_c0), EC 2.7.9.1
   Phosphate + Pyruvate + ATP → PPi + 2 H+ + AMP + Phosphoenolpyruvate  (cytosol)
   Genes: HFBJIN_04710
   KEGG R00206; MetaNetX MNXR103107

3. L-Aspartate:2-oxoglutarate aminotransferase (rxn00260_c0), EC 2.6.1.1
   2-Oxoglutarate + L-Aspartate ⇌ L-Glutamate + Oxaloacetate  (cytosol)
   Genes: HFBJIN_09260 or HFBJIN_21080 or HFBJIN_22180
   KEGG R00355; MetaNetX MNXR96079

4. L-Phenylalanine:2-oxoglutarate aminotransferase (rxn00493_c0), EC 2.6.1.1, 2.6.1.57, 2.6.1.27
   2-Oxoglutarate + L-Phenylalanine ⇌ L-Glutamate + Phenylpyruvate  (cytosol)
   Genes: HFBJIN_09260 or HFBJIN_21080 or HFBJIN_22180
   MetaNetX MNXR102631

5. L-Tyrosine:2-oxoglutarate aminotransferase (rxn00527_c0), EC 2.6.1.1
   2-Oxoglutarate + L-Tyrosine ⇌ L-Glutamate + p-hydroxyphenylpyruvate  (cytosol)
   Genes: HFBJIN_09260 or HFBJIN_21080 or HFBJIN_22180
   KEGG R00734; MetaNetX MNXR105000

6. L-Cysteine:2-oxoglutarate aminotransferase (rxn00647_c0), EC 2.6.1.1
   2-Oxoglutarate + L-Cysteine ⇌ L-Glutamate + Mercaptopyruvate  (cytosol)
   Genes: HFBJIN_09260 or HFBJIN_21080 or HFBJIN_22180
   KEGG R00895, R00896; MetaNetX MNXR96990

7. L-Cysteate:2-oxoglutarate aminotransferase (rxn01757_c0), EC 2.6.1.1
   2-Oxoglutarate + L-Cysteate ⇌ L-Glutamate + 3-Sulfopyruvate  (cytosol)
   Genes: HFBJIN_09260 or HFBJIN_21080 or HFBJIN_22180
   KEGG R02433; MetaNetX MNXR95161

8. 3-Sulfino-L-alanine:2-oxoglutarate aminotransferase (rxn01906_c0), EC 2.6.1.1
   2-Oxoglutarate + 3-Sulfinoalanine ⇌ L-Glutamate + 3-Sulfinopyruvate  (cytosol)
   Genes: HFBJIN_09260 or HFBJIN_21080 or HFBJIN_22180
   KEGG R02619; MetaNetX MNXR107620

9. L-erythro-4-Hydroxyglutamate:2-oxoglutarate aminotransferase (rxn15507_c0), EC 2.6.1.1
   2-Oxoglutarate + (2S,4R)-2-amino-4-hydroxypentanedioate ⇌ L-Glutamate + (2R)-2-hydroxy-4-oxopentanedioate  (cytosol)
   Genes: HFBJIN_09260 or HFBJIN_21080 or HFBJIN_22180

10. oxaloacetate carboxy-lyase (pyruvate-forming) (rxn00162_c0), EC 1.1.1.38
   H+ + Oxaloacetate → CO2 + Pyruvate  (cytosol)
   Genes: HFBJIN_25400 or HFBJIN_20495 or HFBJIN_26290
   KEGG R00217; MetaNetX MNXR102097